One subsystem of Tdel_harm (saranicolesousa/S4WC), a genome-scale metabolic model of an organism or community that the file does not name: 3 reactions and 4 genes.
The model file names no subsystems; reactions are grouped by the subsystem or pathway that their identifiers have in BiGG, VMH, KEGG or MetaCyc, so a group may be only a fragment of its pathway.

- beta-Carotene + dioxygen => 2 All-trans-Retinal in the cytosol. beta-carotene:oxygen 15.15'-oxidoreductase (bond-cleaving) (1.13.11.63), encoded by CCE92744. KEGG R00032.
- H2O + NAD(1-) + All-trans-Retinal => 2 H+ + NADH(2-) + retinoate in the cytosol. retinal:NAD+ oxidoreductase (1.2.1.36), encoded by CCE89546 or CCE94304 or CCE94042. KEGG R02123.
- H2O + dioxygen + All-trans-Retinal => hydrogen peroxide + H+ + retinoate in the cytosol. retinal:oxygen oxidoreductase (1.2.3.1)_0_0_0_1_1, no gene assigned. KEGG R02125.

Genes: CCE92744, CCE89546, CCE94304, CCE94042

Subsystem: Retinol metabolism